Biosynthesis of amino acids - Oceaniradius stylonematis
KEGG pathway ost01230
Organism: Oceaniradius stylonematis (Prokaryotes > Bacteria > Alphaproteobacteria > Oceaniradius)
Projected from a reference pathway through KEGG orthologs, so not all of it need apply to this organism.
Class: Pathway map

[Valine/isoleucine biosynthesis, pyruvate => valine / 2-oxobutanoate => isoleucine (module M00019, complete in this genome)]
1) Pyruvate => (S)-2-Acetolactate. (S)-2-Acetolactate + CO2 <=> 2 Pyruvate (R00226, EC 2.2.1.6). Catalysed by acetolactate synthase I/II/III large subunit: ABWH87_01750, ABWH87_11955; acetolactate synthase I/III small subunit: ilvN (ABWH87_11945).
2) (S)-2-Acetolactate <=> 3-Hydroxy-3-methyl-2-oxobutanoic acid (R05071, EC 1.1.1.86). Catalysed by ketol-acid reductoisomerase: ilvC (ABWH87_11885).
3) 3-Hydroxy-3-methyl-2-oxobutanoic acid => (R)-2,3-Dihydroxy-3-methylbutanoate. (R)-2,3-Dihydroxy-3-methylbutanoate + NADP+ <=> 3-Hydroxy-3-methyl-2-oxobutanoic acid + NADPH + H+ (R04440, EC 1.1.1.86). Catalysed by ketol-acid reductoisomerase: ilvC.
  Alternative to steps 2-3: (S)-2-Acetolactate => (R)-2,3-Dihydroxy-3-methylbutanoate. (R)-2,3-Dihydroxy-3-methylbutanoate + NADP+ <=> (S)-2-Acetolactate + NADPH + H+ (R04439, EC 1.1.1.86). Catalysed by ketol-acid reductoisomerase: ilvC.
4) (R)-2,3-Dihydroxy-3-methylbutanoate => 3-Methyl-2-oxobutanoic acid. (R)-2,3-Dihydroxy-3-methylbutanoate <=> 3-Methyl-2-oxobutanoic acid + H2O (R04441, EC 4.2.1.9). Catalysed by dihydroxy-acid dehydratase: ilvD (ABWH87_09365).
5) 3-Methyl-2-oxobutanoic acid <=> L-Valine. L-Valine + 2-Oxoglutarate <=> 3-Methyl-2-oxobutanoic acid + L-Glutamate (R01214, EC 2.6.1.42). Catalysed by branched-chain amino acid aminotransferase: ABWH87_04195, ABWH87_12605.
6) New starting compound: 2-Oxobutanoate => (S)-2-Aceto-2-hydroxybutanoate. Pyruvate + 2-Oxobutanoate <=> (S)-2-Aceto-2-hydroxybutanoate + CO2 (R08648, EC 2.2.1.6). Catalysed by acetolactate synthase I/II/III large subunit: ABWH87_01750, ABWH87_11955; acetolactate synthase I/III small subunit: ilvN.
7) (S)-2-Aceto-2-hydroxybutanoate <=> (R)-3-Hydroxy-3-methyl-2-oxopentanoate (R05069, EC 1.1.1.86). Catalysed by ketol-acid reductoisomerase: ilvC.
8) (R)-3-Hydroxy-3-methyl-2-oxopentanoate => (R)-2,3-Dihydroxy-3-methylpentanoate. (R)-2,3-Dihydroxy-3-methylpentanoate + NADP+ <=> (R)-3-Hydroxy-3-methyl-2-oxopentanoate + NADPH + H+ (R05068, EC 1.1.1.86). Catalysed by ketol-acid reductoisomerase: ilvC.
9) (R)-2,3-Dihydroxy-3-methylpentanoate => (S)-3-Methyl-2-oxopentanoic acid. (R)-2,3-Dihydroxy-3-methylpentanoate <=> (S)-3-Methyl-2-oxopentanoic acid + H2O (R05070, EC 4.2.1.9). Catalysed by dihydroxy-acid dehydratase: ilvD.
10) (S)-3-Methyl-2-oxopentanoic acid <=> L-Isoleucine. L-Isoleucine + 2-Oxoglutarate <=> (S)-3-Methyl-2-oxopentanoic acid + L-Glutamate (R02199, EC 2.6.1.42). Catalysed by branched-chain amino acid aminotransferase: ABWH87_04195, ABWH87_12605.

[Lysine biosynthesis, succinyl-DAP pathway, aspartate => lysine (module M00016, complete in this genome)]
1) L-Aspartate => 4-Phospho-L-aspartate. ATP + L-Aspartate <=> ADP + 4-Phospho-L-aspartate (R00480, EC 2.7.2.4). Catalysed by aspartate kinase: ABWH87_15650.
2) 4-Phospho-L-aspartate => L-Aspartate 4-semialdehyde. L-Aspartate 4-semialdehyde + Orthophosphate + NADP+ <=> 4-Phospho-L-aspartate + NADPH + H+ (R02291, EC 1.2.1.11). Catalysed by aspartate-semialdehyde dehydrogenase: ABWH87_17370.
3) L-Aspartate 4-semialdehyde => (2S,4S)-4-Hydroxy-2,3,4,5-tetrahydrodipicolinate. L-Aspartate 4-semialdehyde + Pyruvate <=> (2S,4S)-4-Hydroxy-2,3,4,5-tetrahydrodipicolinate + H2O (R10147, EC 4.3.3.7). Catalysed by 4-hydroxy-tetrahydrodipicolinate synthase: dapA (ABWH87_04780).
4) (2S,4S)-4-Hydroxy-2,3,4,5-tetrahydrodipicolinate => 2,3,4,5-Tetrahydrodipicolinate. 2,3,4,5-Tetrahydrodipicolinate + NAD+ + H2O <=> (2S,4S)-4-Hydroxy-2,3,4,5-tetrahydrodipicolinate + NADH + H+ (R04198, EC 1.17.1.8). Catalysed by 4-hydroxy-tetrahydrodipicolinate reductase: dapB (ABWH87_18040). Alternatively: 2,3,4,5-Tetrahydrodipicolinate + NADP+ + H2O <=> (2S,4S)-4-Hydroxy-2,3,4,5-tetrahydrodipicolinate + NADPH + H+ (R04199, EC 1.17.1.8). Catalysed by 4-hydroxy-tetrahydrodipicolinate reductase: dapB.
5) 2,3,4,5-Tetrahydrodipicolinate => N-Succinyl-2-L-amino-6-oxoheptanedioate. Succinyl-CoA + 2,3,4,5-Tetrahydrodipicolinate + H2O <=> CoA + N-Succinyl-2-L-amino-6-oxoheptanedioate (R04365, EC 2.3.1.117). Catalysed by 2,3,4,5-tetrahydropyridine-2,6-dicarboxylate N-succinyltransferase: dapD (ABWH87_02500).
6) N-Succinyl-2-L-amino-6-oxoheptanedioate => N-Succinyl-LL-2,6-diaminoheptanedioate. N-Succinyl-LL-2,6-diaminoheptanedioate + 2-Oxoglutarate <=> N-Succinyl-2-L-amino-6-oxoheptanedioate + L-Glutamate (R04475, EC 2.6.1.17). Catalysed by acetylornithine/N-succinyldiaminopimelate aminotransferase: ABWH87_00290.
7) N-Succinyl-LL-2,6-diaminoheptanedioate => LL-2,6-Diaminoheptanedioate. N-Succinyl-LL-2,6-diaminoheptanedioate + H2O <=> Succinate + LL-2,6-Diaminoheptanedioate (R02734, EC 3.5.1.18). Catalysed by succinyl-diaminopimelate desuccinylase: dapE (ABWH87_02475), ABWH87_11395.
8) LL-2,6-Diaminoheptanedioate <=> meso-2,6-Diaminoheptanedioate (R02735, EC 5.1.1.7). Catalysed by diaminopimelate epimerase: dapF (ABWH87_15970).
9) meso-2,6-Diaminoheptanedioate => L-Lysine. meso-2,6-Diaminoheptanedioate <=> L-Lysine + CO2 (R00451, EC 4.1.1.20). Catalysed by diaminopimelate decarboxylase: lysA (ABWH87_15785).

[Histidine biosynthesis, PRPP => histidine (module M00026, complete in this genome)]
1) 5-Phospho-alpha-D-ribose 1-diphosphate => 1-(5-Phospho-D-ribosyl)-ATP. 1-(5-Phospho-D-ribosyl)-ATP + Diphosphate <=> ATP + 5-Phospho-alpha-D-ribose 1-diphosphate (R01071, EC 2.4.2.17). Catalysed by ATP phosphoribosyltransferase: hisG (ABWH87_01075); ATP phosphoribosyltransferase regulatory subunit: ABWH87_01070.
2) 1-(5-Phospho-D-ribosyl)-ATP => Phosphoribosyl-AMP. 1-(5-Phospho-D-ribosyl)-ATP + H2O <=> Phosphoribosyl-AMP + Diphosphate (R04035, EC 3.6.1.31). Catalysed by phosphoribosyl-ATP pyrophosphohydrolase: ABWH87_17590.
3) Phosphoribosyl-AMP => 5-(5-Phospho-D-ribosylaminoformimino)-1-(5-phosphoribosyl)-imidazole-4-carboxamide. Phosphoribosyl-AMP + H2O <=> 5-(5-Phospho-D-ribosylaminoformimino)-1-(5-phosphoribosyl)-imidazole-4-carboxamide (R04037, EC 3.5.4.19). Catalysed by phosphoribosyl-AMP cyclohydrolase: hisI (ABWH87_07715).
4) 5-(5-Phospho-D-ribosylaminoformimino)-1-(5-phosphoribosyl)-imidazole-4-carboxamide <=> N-(5'-Phospho-D-1'-ribulosylformimino)-5-amino-1-(5''-phospho-D-ribosyl)-4-imidazolecarboxamide (R04640, EC 5.3.1.16). Catalysed by phosphoribosylformimino-5-aminoimidazole carboxamide ribotide isomerase: hisA (ABWH87_17580).
5) N-(5'-Phospho-D-1'-ribulosylformimino)-5-amino-1-(5''-phospho-D-ribosyl)-4-imidazolecarboxamide => D-erythro-1-(Imidazol-4-yl)glycerol 3-phosphate. N-(5'-Phospho-D-1'-ribulosylformimino)-5-amino-1-(5''-phospho-D-ribosyl)-4-imidazolecarboxamide + L-Glutamine <=> D-erythro-1-(Imidazol-4-yl)glycerol 3-phosphate + 1-(5'-Phosphoribosyl)-5-amino-4-imidazolecarboxamide + L-Glutamate (R04558, EC 4.3.2.10). Catalysed by imidazole glycerol-phosphate synthase subunit HisF: hisF (ABWH87_17585); imidazole glycerol-phosphate synthase subunit HisH: hisH (ABWH87_17575).
6) D-erythro-1-(Imidazol-4-yl)glycerol 3-phosphate => 3-(Imidazol-4-yl)-2-oxopropyl phosphate. D-erythro-1-(Imidazol-4-yl)glycerol 3-phosphate <=> 3-(Imidazol-4-yl)-2-oxopropyl phosphate + H2O (R03457, EC 4.2.1.19). Catalysed by imidazoleglycerol-phosphate dehydratase: hisB (ABWH87_17565).
7) 3-(Imidazol-4-yl)-2-oxopropyl phosphate => L-Histidinol phosphate. L-Histidinol phosphate + 2-Oxoglutarate <=> 3-(Imidazol-4-yl)-2-oxopropyl phosphate + L-Glutamate (R03243, EC 2.6.1.9). Catalysed by histidinol-phosphate aminotransferase: ABWH87_04610, hisC (ABWH87_17255).
8) L-Histidinol phosphate => L-Histidinol. L-Histidinol phosphate + H2O <=> L-Histidinol + Orthophosphate (R03013, EC 3.1.3.15). Catalysed by histidinol-phosphatase: hisN (ABWH87_14250), ABWH87_15275.
9) L-Histidinol => L-Histidinal. L-Histidinol + NAD+ <=> L-Histidinal + NADH + H+ (R03012, EC 1.1.1.23). Catalysed by histidinol dehydrogenase: hisD (ABWH87_12330).
10) L-Histidinal => L-Histidine. L-Histidinal + H2O + NAD+ <=> L-Histidine + NADH + H+ (R01163, EC 1.1.1.23). Catalysed by histidinol dehydrogenase: hisD.

[Shikimate pathway, phosphoenolpyruvate + erythrose-4P => chorismate (module M00022, complete in this genome)]
1) Phosphoenolpyruvate + D-Erythrose 4-phosphate => 2-Dehydro-3-deoxy-D-arabino-heptonate 7-phosphate. Phosphoenolpyruvate + D-Erythrose 4-phosphate + H2O <=> 2-Dehydro-3-deoxy-D-arabino-heptonate 7-phosphate + Orthophosphate (R01826, EC 2.5.1.54). Catalysed by 3-deoxy-7-phosphoheptulonate synthase: ABWH87_09520.
2) 2-Dehydro-3-deoxy-D-arabino-heptonate 7-phosphate => 3-Dehydroquinate. 2-Dehydro-3-deoxy-D-arabino-heptonate 7-phosphate <=> 3-Dehydroquinate + Orthophosphate (R03083, EC 4.2.3.4). Catalysed by 3-dehydroquinate synthase: aroB (ABWH87_17160).
3) 3-Dehydroquinate => 3-Dehydroshikimate. 3-Dehydroquinate <=> 3-Dehydroshikimate + H2O (R03084, EC 4.2.1.10). Catalysed by 3-dehydroquinate dehydratase II: aroQ (ABWH87_06085).
4) 3-Dehydroshikimate => Shikimate. Shikimate + NADP+ <=> 3-Dehydroshikimate + NADPH + H+ (R02413, EC 1.1.1.25). Catalysed by shikimate dehydrogenase: ABWH87_17500.
5) Shikimate => Shikimate 3-phosphate. ATP + Shikimate <=> ADP + Shikimate 3-phosphate (R02412, EC 2.7.1.71). Catalysed by shikimate kinase: ABWH87_17155.
6) Shikimate 3-phosphate => 5-O-(1-Carboxyvinyl)-3-phosphoshikimate. Phosphoenolpyruvate + Shikimate 3-phosphate <=> Orthophosphate + 5-O-(1-Carboxyvinyl)-3-phosphoshikimate (R03460, EC 2.5.1.19). Catalysed by 3-phosphoshikimate 1-carboxyvinyltransferase: aroA (ABWH87_06400).
7) 5-O-(1-Carboxyvinyl)-3-phosphoshikimate => Chorismate. 5-O-(1-Carboxyvinyl)-3-phosphoshikimate <=> Chorismate + Orthophosphate (R01714, EC 4.2.3.5). Catalysed by chorismate synthase: aroC (ABWH87_03555).

[Glycolysis, core module involving three-carbon compounds (module M00002, complete in this genome)]
1) Glycerone phosphate <=> D-Glyceraldehyde 3-phosphate. D-Glyceraldehyde 3-phosphate <=> Glycerone phosphate (R01015, EC 5.3.1.1). Catalysed by triosephosphate isomerase (TIM): tpiA (ABWH87_08920).
2) D-Glyceraldehyde 3-phosphate <=> 3-Phospho-D-glyceroyl phosphate. D-Glyceraldehyde 3-phosphate + Orthophosphate + NAD+ <=> 3-Phospho-D-glyceroyl phosphate + NADH + H+ (R01061, EC 1.2.1.12, 1.2.1.59). Catalysed by glyceraldehyde 3-phosphate dehydrogenase (phosphorylating): gap (ABWH87_13820); glyceraldehyde-3-phosphate dehydrogenase (NAD(P)+) (phosphorylating): ABWH87_15010. Alternatively: D-Glyceraldehyde 3-phosphate + Orthophosphate + NADP+ <=> 3-Phospho-D-glyceroyl phosphate + NADPH + H+ (R01063, EC 1.2.1.59). Catalysed by glyceraldehyde-3-phosphate dehydrogenase (NAD(P)+) (phosphorylating): ABWH87_15010.
3) 3-Phospho-D-glyceroyl phosphate <=> 3-Phospho-D-glycerate. ATP + 3-Phospho-D-glycerate <=> ADP + 3-Phospho-D-glyceroyl phosphate (R01512, EC 2.7.2.3). Catalysed by phosphoglycerate kinase: ABWH87_13815.
4) 3-Phospho-D-glycerate <=> 2-Phospho-D-glycerate. 2-Phospho-D-glycerate <=> 3-Phospho-D-glycerate (R01518, EC 5.4.2.11). Catalysed by 2,3-bisphosphoglycerate-dependent phosphoglycerate mutase: ABWH87_18035.
5) 2-Phospho-D-glycerate <=> Phosphoenolpyruvate. 2-Phospho-D-glycerate <=> Phosphoenolpyruvate + H2O (R00658, EC 4.2.1.11). Catalysed by enolase 1/2/3: eno (ABWH87_08860).
6) Phosphoenolpyruvate => Pyruvate. ATP + Pyruvate <=> ADP + Phosphoenolpyruvate (R00200, EC 2.7.1.40). Catalysed by pyruvate kinase: pyk (ABWH87_14100).

[Ornithine biosynthesis, glutamate => ornithine (module M00028, complete in this genome)]
1) L-Glutamate => N-Acetyl-L-glutamate. Acetyl-CoA + L-Glutamate <=> CoA + N-Acetyl-L-glutamate (R00259, EC 2.3.1.1). Catalysed by glutamate N-acetyltransferase / amino-acid N-acetyltransferase: argJ (ABWH87_15595).
2) N-Acetyl-L-glutamate => N-Acetyl-L-glutamate 5-phosphate. ATP + N-Acetyl-L-glutamate <=> ADP + N-Acetyl-L-glutamate 5-phosphate (R02649, EC 2.7.2.8). Catalysed by acetylglutamate kinase: argB (ABWH87_01660).
3) N-Acetyl-L-glutamate 5-phosphate => N-Acetyl-L-glutamate 5-semialdehyde. N-Acetyl-L-glutamate 5-semialdehyde + Orthophosphate + NADP+ <=> N-Acetyl-L-glutamate 5-phosphate + NADPH + H+ (R03443, EC 1.2.1.38). Catalysed by N-acetyl-gamma-glutamyl-phosphate reductase: argC (ABWH87_05675).
4) N-Acetyl-L-glutamate 5-semialdehyde => N-Acetylornithine. N-Acetylornithine + 2-Oxoglutarate <=> N-Acetyl-L-glutamate 5-semialdehyde + L-Glutamate (R02283, EC 2.6.1.11). Catalysed by acetylornithine/N-succinyldiaminopimelate aminotransferase: ABWH87_00290.
5) N-Acetylornithine => L-Ornithine. N-Acetylornithine + H2O <=> Acetate + L-Ornithine (R00669, EC 3.5.1.16). Catalysed by acetylornithine deacetylase: argE (ABWH87_10390). Alternatively: N-Acetylornithine + L-Glutamate <=> L-Ornithine + N-Acetyl-L-glutamate (R02282, EC 2.3.1.35). Catalysed by glutamate N-acetyltransferase / amino-acid N-acetyltransferase: argJ.

[Threonine biosynthesis, aspartate => homoserine => threonine (module M00018, complete in this genome)]
1) L-Aspartate => 4-Phospho-L-aspartate. Reaction R00480 (ABWH87_15650), as in step 1 of module M00016.
2) 4-Phospho-L-aspartate => L-Aspartate 4-semialdehyde. Reaction R02291 (ABWH87_17370), as in step 2 of module M00016.
3) L-Aspartate 4-semialdehyde => L-Homoserine. L-Homoserine + NAD+ <=> L-Aspartate 4-semialdehyde + NADH + H+ (R01773, EC 1.1.1.3). Catalysed by homoserine dehydrogenase: ABWH87_08365. Alternatively: L-Homoserine + NADP+ <=> L-Aspartate 4-semialdehyde + NADPH + H+ (R01775, EC 1.1.1.3). Catalysed by homoserine dehydrogenase: ABWH87_08365.
4) L-Homoserine => O-Phospho-L-homoserine. ATP + L-Homoserine <=> ADP + O-Phospho-L-homoserine (R01771, EC 2.7.1.39). Catalysed by homoserine kinase type II: ABWH87_03685.
5) O-Phospho-L-homoserine => L-Threonine. O-Phospho-L-homoserine + H2O <=> L-Threonine + Orthophosphate (R01466, EC 4.2.3.1). Catalysed by threonine synthase: thrC (ABWH87_03730).

[Pentose phosphate pathway, non-oxidative phase, fructose-6P => ribose-5P (module M00007, complete in this genome)]
1) D-Fructose 6-phosphate + D-Glyceraldehyde 3-phosphate <=> D-Erythrose 4-phosphate + D-Xylulose 5-phosphate (R01067, EC 2.2.1.1). Catalysed by transketolase: ABWH87_02595, ABWH87_02600, ABWH87_06925, ABWH87_06930, tkt (ABWH87_13825).
2) D-Erythrose 4-phosphate + D-Fructose 6-phosphate <=> Sedoheptulose 7-phosphate + D-Glyceraldehyde 3-phosphate. Sedoheptulose 7-phosphate + D-Glyceraldehyde 3-phosphate <=> D-Erythrose 4-phosphate + D-Fructose 6-phosphate (R08575, EC 2.2.1.2). Catalysed by transaldolase: fsa (ABWH87_16995).
3) Sedoheptulose 7-phosphate + D-Glyceraldehyde 3-phosphate <=> D-Ribose 5-phosphate + D-Xylulose 5-phosphate (R01641, EC 2.2.1.1). Catalysed by transketolase: ABWH87_02595, ABWH87_02600, ABWH87_06925, ABWH87_06930, tkt.
4) D-Xylulose 5-phosphate <=> D-Ribulose 5-phosphate. D-Ribulose 5-phosphate <=> D-Xylulose 5-phosphate (R01529, EC 5.1.3.1). Catalysed by ribulose-phosphate 3-epimerase: rpe (ABWH87_07500).
5) D-Ribulose 5-phosphate <=> D-Ribose 5-phosphate. D-Ribose 5-phosphate <=> D-Ribulose 5-phosphate (R01056, EC 5.3.1.6). Catalysed by ribose 5-phosphate isomerase A: rpiA (ABWH87_09540).

[Serine biosynthesis, glycerate-3P => serine (module M00020, complete in this genome)]
1) 3-Phospho-D-glycerate <=> 3-Phosphonooxypyruvate. 3-Phospho-D-glycerate + NAD+ <=> 3-Phosphonooxypyruvate + NADH + H+ (R01513, EC 1.1.1.95). Catalysed by D-3-phosphoglycerate dehydrogenase / 2-oxoglutarate reductase: serA (ABWH87_13555), ABWH87_15210.
2) 3-Phosphonooxypyruvate <=> O-Phospho-L-serine. O-Phospho-L-serine + 2-Oxoglutarate <=> 3-Phosphonooxypyruvate + L-Glutamate (R04173, EC 2.6.1.52). Catalysed by phosphoserine aminotransferase: ABWH87_13560.
3) O-Phospho-L-serine => L-Serine. O-Phospho-L-serine + H2O <=> L-Serine + Orthophosphate (R00582, EC 3.1.3.3). Catalysed by phosphoserine phosphatase: serB (ABWH87_11970).

[Citrate cycle, first carbon oxidation, oxaloacetate => 2-oxoglutarate (module M00010, complete in this genome)]
1) Oxaloacetate + Acetyl-CoA => Citrate. Citrate + CoA <=> Acetyl-CoA + H2O + Oxaloacetate (R00351, EC 2.3.3.1). Catalysed by citrate synthase: gltA (ABWH87_08550).
2) Citrate => Isocitrate. Citrate <=> cis-Aconitate + H2O (R01325, EC 4.2.1.3). Catalysed by aconitate hydratase A / 2-methylisocitrate dehydratase: acnA (ABWH87_16655), acnA (ABWH87_16765). Then: Isocitrate <=> cis-Aconitate + H2O (R01900, EC 4.2.1.3). Catalysed by aconitate hydratase A / 2-methylisocitrate dehydratase: acnA. Alternatively: Citrate <=> Isocitrate (R01324, EC 4.2.1.3). Catalysed by aconitate hydratase A / 2-methylisocitrate dehydratase: acnA.
3) Isocitrate => 2-Oxoglutarate. Isocitrate + NADP+ <=> Oxalosuccinate + NADPH + H+ (R01899, EC 1.1.1.42). Catalysed by isocitrate dehydrogenase: ABWH87_07345. Then: Oxalosuccinate <=> 2-Oxoglutarate + CO2 (R00268, EC 1.1.1.42). Catalysed by isocitrate dehydrogenase: ABWH87_07345. Alternatively: Isocitrate + NADP+ <=> 2-Oxoglutarate + CO2 + NADPH + H+ (R00267, EC 1.1.1.42). Catalysed by isocitrate dehydrogenase: ABWH87_07345.

[Proline biosynthesis, glutamate => proline (module M00015, complete in this genome)]
1) L-Glutamate => L-Glutamyl 5-phosphate. ATP + L-Glutamate <=> ADP + L-Glutamyl 5-phosphate (R00239, EC 2.7.2.11). Catalysed by glutamate 5-kinase: proB (ABWH87_16895).
2) L-Glutamyl 5-phosphate => L-Glutamate 5-semialdehyde. L-Glutamate 5-semialdehyde + Orthophosphate + NADP+ <=> L-Glutamyl 5-phosphate + NADPH + H+ (R03313, EC 1.2.1.41). Catalysed by glutamate-5-semialdehyde dehydrogenase: ABWH87_16900.
3) L-Glutamate 5-semialdehyde => (S)-1-Pyrroline-5-carboxylate. L-Glutamate 5-semialdehyde <=> (S)-1-Pyrroline-5-carboxylate + H2O (R03314). Non-enzymatic.
4) (S)-1-Pyrroline-5-carboxylate => L-Proline. L-Proline + NADP+ <=> (S)-1-Pyrroline-5-carboxylate + NADPH + H+ (R01251, EC 1.5.1.2). Catalysed by pyrroline-5-carboxylate reductase: proC (ABWH87_00720).

[Arginine biosynthesis, ornithine => arginine (module M00844, complete in this genome)]
1) Carbamoyl phosphate + L-Ornithine => L-Citrulline. Carbamoyl phosphate + L-Ornithine <=> Orthophosphate + L-Citrulline (R01398, EC 2.1.3.3). Catalysed by ornithine carbamoyltransferase: argF (ABWH87_00295).
2) L-Citrulline + L-Aspartate => N-(L-Arginino)succinate. ATP + L-Citrulline + L-Aspartate <=> AMP + Diphosphate + N-(L-Arginino)succinate (R01954, EC 6.3.4.5). Catalysed by argininosuccinate synthase: ABWH87_17300.
3) N-(L-Arginino)succinate => L-Arginine + Fumarate. N-(L-Arginino)succinate <=> Fumarate + L-Arginine (R01086, EC 4.3.2.1). Catalysed by argininosuccinate lyase: argH (ABWH87_15795).

[Methionine biosynthesis, aspartate => homoserine => methionine (module M00017, partly present)]
1) L-Aspartate => 4-Phospho-L-aspartate. Reaction R00480 (ABWH87_15650), as in step 1 of module M00016.
2) 4-Phospho-L-aspartate => L-Aspartate 4-semialdehyde. Reaction R02291 (ABWH87_17370), as in step 2 of module M00016.
3) L-Aspartate 4-semialdehyde => L-Homoserine. Reaction R01773 (ABWH87_08365), as in step 3 of module M00018. Alternatively: Reaction R01775 (ABWH87_08365), as in step 3 of module M00018.
4) L-Homoserine => O-Succinyl-L-homoserine. Succinyl-CoA + L-Homoserine <=> CoA + O-Succinyl-L-homoserine (R01777, EC 2.3.1.46). Catalysed by homoserine O-succinyltransferase/O-acetyltransferase: metA (ABWH87_15695).
5) O-Succinyl-L-homoserine => L-Cystathionine. Reaction R03260. No gene is listed for this step.
6) From the product of step 3: L-Homoserine => O-Phospho-L-homoserine. Reaction R01771 (ABWH87_03685), as in step 4 of module M00018.
7) O-Phospho-L-homoserine => L-Cystathionine. Reaction R13363. No gene is listed for this step.
8) L-Cystathionine => L-Homocysteine. L-Cystathionine + H2O <=> L-Homocysteine + Ammonia + Pyruvate (R01286, EC 4.4.1.13). Catalysed by cysteine-S-conjugate beta-lyase: ABWH87_07620.
9) L-Homocysteine => L-Methionine. 5-Methyltetrahydrofolate + L-Homocysteine <=> Tetrahydrofolate + L-Methionine (R00946, EC 2.1.1.13). Catalysed by 5-methyltetrahydrofolate--homocysteine methyltransferase: bmt (ABWH87_03245), ABWH87_11680. Alternatively: 5-Methyltetrahydropteroyltri-L-glutamate + L-Homocysteine <=> Tetrahydropteroyltri-L-glutamate + L-Methionine (R04405, EC 2.1.1.14). Catalysed by 5-methyltetrahydropteroyltriglutamate--homocysteine methyltransferase: ABWH87_10440.

[Tryptophan biosynthesis, chorismate => tryptophan (module M00023, partly present)]
1) Chorismate => Anthranilate. Chorismate + Ammonia <=> Anthranilate + Pyruvate + H2O (R00985, EC 4.1.3.27). Catalysed by anthranilate synthase: ABWH87_13645. Alternatively: Chorismate + L-Glutamine <=> Anthranilate + Pyruvate + L-Glutamate (R00986, EC 4.1.3.27). Catalysed by anthranilate synthase: ABWH87_13645.
2) Anthranilate => N-(5-Phospho-D-ribosyl)anthranilate. Reaction R01073. No gene is listed for this step.
3) N-(5-Phospho-D-ribosyl)anthranilate <=> 1-(2-Carboxyphenylamino)-1-deoxy-D-ribulose 5-phosphate (R03509, EC 5.3.1.24). Catalysed by phosphoribosylanthranilate isomerase: ABWH87_00030.
4) 1-(2-Carboxyphenylamino)-1-deoxy-D-ribulose 5-phosphate => Indoleglycerol phosphate. 1-(2-Carboxyphenylamino)-1-deoxy-D-ribulose 5-phosphate <=> Indoleglycerol phosphate + CO2 + H2O (R03508, EC 4.1.1.48). Catalysed by indole-3-glycerol phosphate synthase: trpC (ABWH87_08940).
5) Indoleglycerol phosphate => L-Tryptophan. L-Serine + Indoleglycerol phosphate <=> L-Tryptophan + D-Glyceraldehyde 3-phosphate + H2O (R02722, EC 4.2.1.20). Catalysed by tryptophan synthase alpha chain: trpA (ABWH87_00050); tryptophan synthase beta chain: trpB (ABWH87_00035).

[Phenylalanine biosynthesis, chorismate => phenylpyruvate => phenylalanine (module M00024, partly present)]
1) Chorismate <=> Prephenate (R01715, EC 5.4.99.5). Catalysed by chorismate mutase: ABWH87_15920.
2) Prephenate => Phenylpyruvate. Prephenate <=> Phenylpyruvate + H2O + CO2 (R01373, EC 4.2.1.51). Catalysed by prephenate dehydratase: ABWH87_02425, ABWH87_14885.
3) Phenylpyruvate => L-Phenylalanine. L-Phenylalanine + 2-Oxoglutarate <=> Phenylpyruvate + L-Glutamate (R00694, EC 2.6.1.1, 2.6.1.9). Catalysed by aspartate aminotransferase: ABWH87_12425; histidinol-phosphate aminotransferase: ABWH87_04610, hisC.

[Isoleucine biosynthesis, pyruvate => 2-oxobutanoate (module M00535, partly present)]
1) Pyruvate => (R)-2-Methylmalate. Reaction R07399. No gene is listed for this step.
2) (R)-2-Methylmalate => 2-Methylmaleate. (R)-2-Methylmalate <=> 2-Methylmaleate + H2O (R03896, EC 4.2.1.35). Catalysed by 3-isopropylmalate/(R)-2-methylmalate dehydratase large subunit: ABWH87_06595, leuC (ABWH87_17130); 3-isopropylmalate/(R)-2-methylmalate dehydratase small subunit: ABWH87_06600, leuD (ABWH87_17335).
3) 2-Methylmaleate => D-erythro-3-Methylmalate. 2-Methylmaleate + H2O <=> D-erythro-3-Methylmalate (R03898, EC 4.2.1.35). Catalysed by 3-isopropylmalate/(R)-2-methylmalate dehydratase large subunit: ABWH87_06595, leuC; 3-isopropylmalate/(R)-2-methylmalate dehydratase small subunit: ABWH87_06600, leuD.
4) D-erythro-3-Methylmalate => 2-Oxobutanoate. 2-Oxobutanoate + CO2 + NADH + H+ <=> D-erythro-3-Methylmalate + NAD+ (R00994, EC 1.1.1.85). Catalysed by 3-isopropylmalate dehydrogenase: leuB (ABWH87_17360).

[Further reactions]
  N-Acetyl-L-citrulline => L-Citrulline. N-Acetyl-L-citrulline + H2O <=> Acetate + L-Citrulline (R09107, EC 3.5.1.16). Catalysed by acetylornithine deacetylase: argE.
  L-Threonine => 2-Oxobutanoate. L-Threonine <=> 2-Oxobutanoate + Ammonia (R00996, EC 4.3.1.19). Catalysed by threonine dehydratase: ilvA (ABWH87_06375).
  L-Methionine => S-Adenosyl-L-methionine. Orthophosphate + Diphosphate + S-Adenosyl-L-methionine <=> ATP + L-Methionine + H2O (R00177, EC 2.5.1.6). Catalysed by S-adenosylmethionine synthetase: metK (ABWH87_02155).
  S-Adenosyl-L-homocysteine => S-Ribosyl-L-homocysteine. S-Adenosyl-L-homocysteine + H2O <=> S-Ribosyl-L-homocysteine + Adenine (R00194, EC 3.2.2.9). Catalysed by adenosylhomocysteine nucleosidase: ABWH87_02685.
  L-Arginine => L-Ornithine + Urea. L-Arginine + H2O <=> L-Ornithine + Urea (R00551, EC 3.5.3.1). Catalysed by arginase: rocF (ABWH87_14560).
  D-arabino-Hex-3-ulose 6-phosphate <=> D-Fructose 6-phosphate (R05339, EC 5.3.1.27). Catalysed by 6-phospho-3-hexuloisomerase: ABWH87_15375.
  D-Fructose 6-phosphate <=> D-Fructose 1,6-bisphosphate. ATP + D-Fructose 6-phosphate <=> ADP + D-Fructose 1,6-bisphosphate (R00756, EC 2.7.1.11). Catalysed by 6-phosphofructokinase 2: ABWH87_09285.
  D-Fructose 1,6-bisphosphate <=> D-Glyceraldehyde 3-phosphate. D-Fructose 1,6-bisphosphate <=> Glycerone phosphate + D-Glyceraldehyde 3-phosphate (R01068, EC 4.1.2.13). Catalysed by fructose-bisphosphate aldolase, class I: ABWH87_13805.
  Prephenate => 3-(4-Hydroxyphenyl)pyruvate. Prephenate + NAD+ <=> 3-(4-Hydroxyphenyl)pyruvate + CO2 + NADH + H+ (R01728, EC 1.3.1.12). Catalysed by cyclohexadieny/prephenate dehydrogenase: ABWH87_17260.
  3-(4-Hydroxyphenyl)pyruvate => L-Tyrosine. L-Tyrosine + 2-Oxoglutarate <=> 3-(4-Hydroxyphenyl)pyruvate + L-Glutamate (R00734, EC 2.6.1.1, 2.6.1.9). Catalysed by aspartate aminotransferase: ABWH87_12425; histidinol-phosphate aminotransferase: ABWH87_04610, hisC.
  L-Arogenate => L-Tyrosine. L-Arogenate + NAD+ <=> L-Tyrosine + CO2 + NADH + H+ (R00732, EC 1.3.1.43). Catalysed by cyclohexadieny/prephenate dehydrogenase: ABWH87_17260.
  L-Arogenate => L-Phenylalanine. L-Arogenate <=> L-Phenylalanine + H2O + CO2 (R00691, EC 4.2.1.51). Catalysed by prephenate dehydratase: ABWH87_02425, ABWH87_14885.
  L-Serine => O-Acetyl-L-serine. L-Serine + Acetyl-CoA <=> O-Acetyl-L-serine + CoA (R00586, EC 2.3.1.30). Catalysed by serine O-acetyltransferase: cysE (ABWH87_07665).
  D-Ribose 5-phosphate => 5-Phospho-alpha-D-ribose 1-diphosphate. ATP + D-Ribose 5-phosphate <=> AMP + 5-Phospho-alpha-D-ribose 1-diphosphate (R01049, EC 2.7.6.1). Catalysed by ribose-phosphate pyrophosphokinase: ABWH87_12665.
  Pyruvate => Oxaloacetate. ATP + Pyruvate + HCO3- <=> ADP + Orthophosphate + Oxaloacetate (R00344, EC 6.4.1.1). Catalysed by pyruvate carboxylase: pyc (ABWH87_16470).
  3-Methyl-2-oxobutanoic acid => alpha-Isopropylmalate. alpha-Isopropylmalate + CoA <=> Acetyl-CoA + 3-Methyl-2-oxobutanoic acid + H2O (R01213, EC 2.3.3.13). Catalysed by 2-isopropylmalate synthase: cimA (ABWH87_04985), leuA (ABWH87_13630).
  alpha-Isopropylmalate => (2R,3S)-3-Isopropylmalate. (2R,3S)-3-Isopropylmalate <=> alpha-Isopropylmalate (R10170, EC 4.2.1.33). Catalysed by 3-isopropylmalate/(R)-2-methylmalate dehydratase large subunit: ABWH87_06595, leuC; 3-isopropylmalate/(R)-2-methylmalate dehydratase small subunit: ABWH87_06600, leuD.
  (2R,3S)-3-Isopropylmalate => 4-Methyl-2-oxopentanoate. (2R,3S)-3-Isopropylmalate + NAD+ <=> 4-Methyl-2-oxopentanoate + CO2 + NADH + H+ (R10052, EC 1.1.1.85). Catalysed by 3-isopropylmalate dehydrogenase: leuB.
  L-Aspartate <=> Oxaloacetate. L-Aspartate + 2-Oxoglutarate <=> Oxaloacetate + L-Glutamate (R00355, EC 2.6.1.1). Catalysed by aspartate aminotransferase: ABWH87_12425.
  L-Glutamate => L-Glutamine. ATP + L-Glutamate + Ammonia <=> ADP + Orthophosphate + L-Glutamine (R00253, EC 6.3.1.2). Catalysed by glutamine synthetase: ABWH87_00855, ABWH87_00945, ABWH87_02745, ABWH87_02805, glnA (ABWH87_09270), ABWH87_15320, ABWH87_16815.
  L-Glutamine => L-Glutamate. 2 L-Glutamate + NADP+ <=> L-Glutamine + 2-Oxoglutarate + NADPH + H+ (R00114, EC 1.4.1.13). Catalysed by glutamate synthase (NADPH) small chain: ABWH87_14180.
  L-Threonine <=> Glycine. L-Threonine <=> Glycine + Acetaldehyde (R00751, EC 4.1.2.48). Catalysed by threonine aldolase: ABWH87_14205.
  Glycine <=> L-Serine. 5,10-Methylenetetrahydrofolate + Glycine + H2O <=> Tetrahydrofolate + L-Serine (R00945, EC 2.1.2.1). Catalysed by glycine hydroxymethyltransferase: glyA (ABWH87_05555).
  L-Serine => Pyruvate. L-Serine <=> Pyruvate + Ammonia (R00220, EC 4.3.1.17, 4.3.1.19). Catalysed by L-serine dehydratase: ABWH87_07765; threonine dehydratase: ilvA.
  L-Ornithine => L-Proline. L-Ornithine <=> L-Proline + Ammonia (R00671, EC 4.3.1.12). Catalysed by ornithine cyclodeaminase: ABWH87_14555.
  (S)-1-Pyrroline-5-carboxylate => L-Proline. L-Proline + NAD+ <=> (S)-1-Pyrroline-5-carboxylate + NADH + H+ (R01248, EC 1.5.1.2). Catalysed by pyrroline-5-carboxylate reductase: proC.
  L-Phenylalanine => L-Tyrosine. Tetrahydrobiopterin + L-Phenylalanine + Oxygen <=> Dihydrobiopterin + L-Tyrosine + H2O (R01795, EC 1.14.16.1). Catalysed by phenylalanine-4-hydroxylase: phhA (ABWH87_00200).
  L-Histidinol => L-Histidine. L-Histidinol + 2 NAD+ + H2O <=> L-Histidine + 2 NADH + 2 H+ (R01158, EC 1.1.1.23). Catalysed by histidinol dehydrogenase: hisD.
  L-Leucine <=> 4-Methyl-2-oxopentanoate. L-Leucine + 2-Oxoglutarate <=> 4-Methyl-2-oxopentanoate + L-Glutamate (R01090, EC 2.6.1.42). Catalysed by branched-chain amino acid aminotransferase: ABWH87_04195, ABWH87_12605.

[Modules complete in this genome]
  Valine/isoleucine biosynthesis, pyruvate => valine / 2-oxobutanoate => isoleucine (M00019)
  Serine biosynthesis, glycerate-3P => serine (M00020)
  Cysteine biosynthesis, serine => cysteine (M00021)
  Shikimate pathway, phosphoenolpyruvate + erythrose-4P => chorismate (M00022)
  Histidine biosynthesis, PRPP => histidine (M00026)
  Ornithine biosynthesis, glutamate => ornithine (M00028)
  Citrate cycle, first carbon oxidation, oxaloacetate => 2-oxoglutarate (M00010)
  Glycolysis, core module involving three-carbon compounds (M00002)
  PRPP biosynthesis, ribose-5P => PRPP (M00005)
  Pentose phosphate pathway, non-oxidative phase, fructose-6P => ribose-5P (M00007)
  Proline biosynthesis, glutamate => proline (M00015)
  Lysine biosynthesis, succinyl-DAP pathway, aspartate => lysine (M00016)
  Threonine biosynthesis, aspartate => homoserine => threonine (M00018)
  Isoleucine biosynthesis, threonine => 2-oxobutanoate => isoleucine (M00570)
  Leucine biosynthesis, 2-oxoisovalerate => 2-oxoisocaproate (M00432)
  Arginine biosynthesis, ornithine => arginine (M00844)
